Cardiolipin Biosynthesis CL(20:4(5Z,8Z,11Z,14Z)/18:4(6Z,9Z,12Z,15Z)/22:5(4Z,7Z,10Z,13Z,16Z)/20:2(11Z,14Z)) (SMP0707730)

Organism: Rattus norvegicus
Category: Metabolite Pathway / Metabolic

Summary
Cardiolipin (CL) is an important component of the inner mitochondrial membrane where it constitutes about 20% of the total lipid composition. It is essential for the optimal function of numerous enzymes that are involved in mitochondrial energy metabolism (Wikipedia). Cardiolipin biosynthesis occurs mainly in the mitochondria, but there also exists an alternative synthesis route for CDP-diacylglycerol that takes place in the endoplasmic reticulum. This second route may supplement this pathway. All membrane-localized enzymes are coloured dark green in the image. First, dihydroxyacetone phosphate (or glycerone phosphate) from glycolysis is used by the cytosolic enzyme glycerol-3-phosphate dehydrogenase [NAD(+)] to synthesize sn-glycerol 3-phosphate. Second, the mitochondrial outer membrane enzyme glycerol-3-phosphate acyltransferase esterifies an acyl-group to the sn-1 position of sn-glycerol 3-phosphate to form 1-acyl-sn-glycerol 3-phosphate (lysophosphatidic acid or LPA). Third, the enzyme 1-acyl-sn-glycerol-3-phosphate acyltransferase converts LPA into phosphatidic acid (PA or 1,2-diacyl-sn-glycerol 3-phosphate) by esterifying an acyl-group to the sn-2 position of the glycerol backbone. PA is then transferred to the inner mitochondrial membrane to continue cardiolipin synthesis. Fourth, magnesium-dependent phosphatidate cytidylyltransferase catalyzes the conversion of PA into CDP-diacylglycerol. Fifth, CDP-diacylglycerol--glycerol-3-phosphate 3-phosphatidyltransferase synthesizes phosphatidylglycerophosphate (PGP). Sixth, phosphatidylglycerophosphatase and protein-tyrosine phosphatase dephosphorylates PGP to form phosphatidylglycerol (PG). Last, cardiolipin synthase catalyzes the synthesis of cardiolipin by transferring a phosphatidyl group from a second CDP-diacylglycerol to PG. It requires a divalent metal cation cofactor.

References
PMID 15057822, PMID 22673903, PMID 15489334, PMID 15632090